# De Novo Triacylglycerol Biosynthesis TG(16:1(9Z)/20:4(5Z,8Z,11Z,14Z)/16:1(9Z)) (SMP0021476, PW022351)

Organism: Homo sapiens
Category: Metabolite Pathway / Metabolic

## Summary
A triglyceride (TG, triacylglycerol, TAG, or triacylglyceride) is an ester derived from glycerol and three fatty acids. Triglycerides are the main constituents of body fat in humans and other animals, as well as vegetable fat. They are also present in the blood to enable the bidirectional transference of adipose fat and blood glucose from the liver, and are a major component of human skin oils. (Wikipedia) De novo biosynthesis of triglycerides is also known as the phosphatidic acid pathway, and it is mainly associated with the liver and adipose tissue. All membrane-localized enzymes are coloured dark green in the image. First, dihydroxyacetone phosphate (or glycerone phosphate) from glycolysis is used by the cytosolic enzyme glycerol-3-phosphate dehydrogenase [NAD(+)] to synthesize sn-glycerol 3-phosphate. Second, the mitochondrial outer membrane enzyme glycerol-3-phosphate acyltransferase esterifies an acyl-group to the sn-1 position of sn-glycerol 3-phosphate to form 1-acyl-sn-glycerol 3-phosphate (lysophosphatidic acid or LPA). The next three steps are localized to the endoplasmic reticulum membrane. The enzyme 1-acyl-sn-glycerol-3-phosphate acyltransferase converts LPA into phosphatidic acid (1,2-diacyl-sn-glycerol 3-phosphate) by esterifying an acyl-group to the sn-2 position of the glycerol backbone. Next, magnesium-dependent phosphatidate phosphatase catalyzes the conversion of phosphatidic acid into diacylglycerol. Last, the enzyme diacylglycerol O-acyltransferase synthesizes triacylglycerol from diacylglycerol and a fatty acyl-CoA.

## Steps
1. NADH + Dihydroxyacetone phosphate + Hydrogen Ion => NAD + Glycerol 3-phosphate; catalysed by Glycerol-3-phosphate dehydrogenase [NAD(+)], cytoplasmic (GPD1)
2. Palmitoleyl-CoA + Glycerol 3-phosphate => Coenzyme A + LPA(16:1(9Z)/0:0); catalysed by Glycerol-3-phosphate acyltransferase 1, mitochondrial (GPAM)
3. LPA(16:1(9Z)/0:0) + Arachidonyl-CoA => Coenzyme A + PA(16:1(9Z)/20:4(5Z,8Z,11Z,14Z)); catalysed by 1-acyl-sn-glycerol-3-phosphate acyltransferase alpha (AGPAT1)
4. Water + PA(16:1(9Z)/20:4(5Z,8Z,11Z,14Z)) => DG(16:1(9Z)/20:4(5Z,8Z,11Z,14Z)/0:0) + Phosphate; catalysed by Phosphatidate phosphatase LPIN1 (LPIN1)
5. DG(16:1(9Z)/20:4(5Z,8Z,11Z,14Z)/0:0) + Palmitoleyl-CoA => Coenzyme A + TG(16:1(9Z)/20:4(5Z,8Z,11Z,14Z)/16:1(9Z)); catalysed by Diacylglycerol O-acyltransferase 1 (DGAT1)

## Linked pathways
Glycolysis via Dihydroxyacetone phosphate

## Proteins
Glycerol-3-phosphate acyltransferase 1, mitochondrial (GPAM, Q9HCL2); Glycerol-3-phosphate dehydrogenase [NAD(+)], cytoplasmic (GPD1, P21695); 1-acyl-sn-glycerol-3-phosphate acyltransferase alpha (AGPAT1, Q99943); Diacylglycerol O-acyltransferase 1 (DGAT1, O75907); Phosphatidate phosphatase LPIN1 (LPIN1, Q14693)

## Metabolites
Arachidonyl-CoA; Coenzyme A; DG(16:1(9Z)/20:4(5Z,8Z,11Z,14Z)/0:0); Dihydroxyacetone phosphate; Glycerol 3-phosphate; Hydrogen Ion; LPA(16:1(9Z)/0:0); NAD; NADH; PA(16:1(9Z)/20:4(5Z,8Z,11Z,14Z)); Palmitoleyl-CoA; Phosphate; TG(16:1(9Z)/20:4(5Z,8Z,11Z,14Z)/16:1(9Z)); Water

## References
PMID 18238778, PMID 21873652, PMID 16214399, PMID 8944226, PMID 24549054, PMID 7772607, PMID 14702039, PMID 17974005